55565.0 (lanl/friendlyNets), a genome-scale metabolic model of Actinomyces graevenitzii: subsystems with one or two reactions
The model file names no subsystems; reactions are grouped by the subsystem or pathway that their identifiers have in BiGG, VMH, KEGG or MetaCyc, so a group may be only a fragment of its pathway.

1. S-ribosylhomocysteine lyase, EC 4.4.1.21
   S-Ribosylhomocysteine => Homocysteine + 4-5-dihydroxy-2-3-pentanedione  (cytosol)
   Genes: UQF79731.1
Subsystem: S-adenosyl-L-methionine cycle I

1. diphosphate phosphohydrolase, EC 3.6.1.1
   H2O + PPi => 2 Phosphate + H+  (cytosol)
   Genes: UQF79483.1
Subsystem: (aminomethyl)phosphonate degradation

1. ATP:acetate phosphotransferase, EC 2.7.2.1, 2.7.2.15
   ATP + Acetate <=> Acetylphosphate + ADP  (cytosol)
   Genes: UQF79397.1
2. acetyl-CoA:phosphate acetyltransferase, EC 2.3.1.8
   Phosphate + Acetyl-CoA <=> CoA + Acetylphosphate  (cytosol)
   Genes: UQF79396.1
Subsystem: Taurine and hypotaurine metabolism

1. lauroyl-CoA hydrolase, EC 3.1.2.2
   Lauroyl-CoA + H2O => CoA + H+ + ddca  (cytosol)
   Genes: UQF80315.1
Subsystem: sporopollenin precursors biosynthesis

1. acetaldehyde:NAD+ oxidoreductase (CoA-acetylating), EC 1.2.1.10
   Acetaldehyde + NAD + CoA <=> NADH + Acetyl-CoA + H+  (cytosol)
   Genes: UQF79380.1
2. L-Phenylalanine:2-oxoglutarate aminotransferase, EC 2.6.1.1, 2.6.1.5, 2.6.1.57
   2-Oxoglutarate + L-Phenylalanine <=> L-Glutamate + Phenylpyruvate  (cytosol)
   Genes: UQF80122.1
Subsystem: Phenylalanine metabolism

1. ATP:riboflavin 5'-phosphotransferase, EC 2.7.1.26
   Riboflavin + ATP => FMN + ADP + H+  (cytosol)
   Genes: UQF79076.1
2. ATP:FMN adenylyltransferase, EC 2.7.7.2
   ATP + FMN => FAD + PPi  (cytosol)
   Genes: UQF79076.1
Subsystem: Riboflavin metabolism

1. Sedoheptulose 1,7-bisphosphate D-glyceraldehyde-3-phosphate-lyase, EC 4.1.2.-, 4.1.2.13
   Sedoheptulose 1,7-bisphosphate <=> D-Erythrose4-phosphate + Glycerone-phosphate  (cytosol)
   Genes: UQF79893.1
2. D-Fructose 6-phosphate:D-glyceraldehyde-3-phosphate glycolaldehyde transferase, EC 2.2.1.1
   D-fructose-6-phosphate + Glyceraldehyde3-phosphate <=> D-Xylulose5-phosphate + D-Erythrose4-phosphate  (cytosol)
   Genes: UQF80015.1
Subsystem: Carbon fixation in photosynthetic organisms

1. N-(5'-Phospho-D-ribosylformimino)-5-amino-1- (5''-phospho-D-ribosyl)-4-imidazolecarboxamide ketol-isomerase, EC 5.3.1.16
   phosphoribosylformiminoaicar-phosphate + H+ <=> phosphoribulosylformimino-AICAR-phosphate  (cytosol)
   Genes: UQF79157.1
Subsystem: Histidine metabolism

1. Superoxide:superoxide oxidoreductase, EC 1.15.1.1
   H2O2 + O2 => 2 O2- + 2 H+  (cytosol)
   Genes: UQF80384.1
Subsystem: superoxide radicals degradation

1. L-Proline:tRNA(Pro) ligase (AMP-forming), EC 6.1.1.15
   tRNA(Pro) + ATP + L-Proline => L-Prolyl-tRNA(Pro) + PPi + AMP + 2 H+  (cytosol)
   Genes: UQF79083.1
Subsystem: Aminoacyl-tRNA biosynthesis

1. Phosphoenolpyruvate:glycerone phosphotransferase, EC 2.7.1.121
   Glycerone + Phosphoenolpyruvate <=> Pyruvate + Glycerone-phosphate  (cytosol)
   Genes: UQF79399.1
Subsystem: glycerol degradation V

1. UDP-N-acetylmuramate:L-alanine ligase (ADP-forming), EC 6.3.2.8
   UDP-MurNAc + ATP + L-Alanine => UDP-N-acetylmuramoyl-L-alanine + ADP + Phosphate + H+  (cytosol)
   Genes: UQF79050.1
2. UDP-N-acetylmuramoyl-L-alanine:D-glutamate ligase(ADP-forming), EC 6.3.2.9
   D-Glutamate + ATP + UDP-N-acetylmuramoyl-L-alanine => ADP + Phosphate + H+ + UDP-N-acetylmuramoyl-L-alanyl-D-glutamate  (cytosol)
   Genes: UQF79053.1
Subsystem: D-Glutamine and D-glutamate metabolism

1. L-cysteinylglycine dipeptidase, EC 3.4.11.1, 3.4.11.2, 3.4.11.23
   H2O + Cys-Gly <=> Glycine + L-Cysteine  (cytosol)
   Genes: UQF78898.1 or UQF80323.1 or UQF78993.1 or UQF79438.1 or UQF78938.1
Subsystem: Glutathione metabolism

1. F(1)-ATPase, EC 3.6.3.14, 7.1.2.2
   ADP [cytosol] + Phosphate [cytosol] + 4 H+ [extracellular space] <=> H2O [cytosol] + ATP [cytosol] + 3 H+ [cytosol]
   Genes: UQF79335.1 or UQF79337.1 or UQF79336.1 or (UQF79334.1 and UQF79331.1 and UQF79332.1 and UQF79330.1 and UQF79333.1)
2. coupling factors (F0, F1 and CF1), EC 3.6.3.14, 7.1.2.2
   ADP [cytosol] + Phosphate [cytosol] + 4 H+ [extracellular space] => H2O [cytosol] + ATP [cytosol] + 3 H+ [cytosol]
Subsystem: ATP biosynthesis

1. 4-fumarylacetoacetate fumarylhydrolase, EC 3.7.1.2
   Acetoacetate + H+ + Fumarate <=> Fumarylacetoacetate + H2O  (cytosol)
   Genes: UQF79163.1
2. L-tyrosine:pyruvate aminotransferase, EC 2.6.1.58
   Pyruvate + L-Tyrosine => L-Alanine + p-hydroxyphenylpyruvate  (cytosol)
Subsystem: Tyrosine metabolism

1. S-adenosyl-L-methionine:uroporphyrinogen-III C-methyltransferase, EC 2.1.1.107
   S-Adenosyl-L-methionine + UroporphyrinogenIII <=> Precorrin 1 + S-Adenosyl-homocysteine + H+  (cytosol)
   Genes: UQF79842.1
2. S-adenosyl-L-methionine:precorrin-1 C-methyltransferase, EC 2.1.1.107
   S-Adenosyl-L-methionine + Precorrin 1 <=> Precorrin 2 + S-Adenosyl-homocysteine  (cytosol)
   Genes: UQF79842.1
Subsystem: adenosylcobalamin biosynthesis II (aerobic)

1. alanine racemase, EC 5.1.1.1
   L-Alanine <=> D-Alanine  (cytosol)
   Genes: UQF79416.1
2. D-AlanineD-Alanine ligase (ADP-forming), EC 6.3.2.4
   ATP + 2 D-Alanine => ADP + Phosphate + H+ + Ala-Ala  (cytosol)
   Genes: UQF78999.1 or UQF79690.1
Subsystem: D-Alanine metabolism

1. Acetoacetate:CoA ligase (AMP-forming), EC 6.2.1.16
   ATP + CoA + Acetoacetate => Acetoacetyl-CoA + PPi + AMP + H+  (cytosol)
   Genes: UQF79067.1 or UQF80348.1
Subsystem: Butanoate metabolism

1. dihydronicotinamide adenine dinucleotide-coenzyme Q reductase, EC 1.6.5.2, 1.6.5.3, 1.6.5.9
   NADH + H+ + Ubiquinone-8 => NAD + Ubiquinol-8  (cytosol)
   Genes: UQF80401.1
2. fumarate reductase complex (i.e. FRD, involved in anaerobic respiration, repressed in aerobic respiration), EC 1.3.5.1, 1.3.99.1
   Succinate + Ubiquinone-8 <=> Fumarate + Ubiquinol-8  (cytosol)
   Genes: UQF79410.1 or UQF79411.1 or UQF80587.1
Subsystem: aerobic respiration I (cytochrome c)

1. Stearoyl-CoA hydrolase, EC 3.1.2.2
   strcoa + H2O => CoA + H+ + ocdca  (cytosol)
   Genes: UQF80315.1
Subsystem: Biosynthesis of unsaturated fatty acids

1. geranylgeranyl-diphosphate:isopentenyl-diphosphate transtransferase, EC 2.5.1.81
   Isopentenyldiphosphate + Geranylgeranyl diphosphate => pendp + PPi + H+  (cytosol)
   Genes: UQF80037.1
Subsystem: ophiobolin F biosynthesis

1. Hg:NADP+ oxidoreductase, EC 1.16.1.1
   Hg + NADP <=> NADPH + H+ + Hg2+  (cytosol)
   Genes: UQF79499.1
Subsystem: phenylmercury acetate degradation

1. Palmitoyl-CoA hydrolase, EC 3.1.2.2, 3.1.2.22
   H2O + Palmitoyl-CoA => CoA + H+ + Palmitate  (cytosol)
   Genes: UQF80315.1
Subsystem: Fatty acid elongation

1. ATP:glycerol 3-phosphotransferase, EC 2.7.1.30
   Glycerol + ATP => ADP + H+ + Glycerol-3-phosphate  (cytosol)
   Genes: UQF80002.1
2. Glycerol:NAD+ oxidoreductase, EC 1.1.1.-, 1.1.1.1, 1.1.1.21
   NAD + Glycerol <=> NADH + H+ + D-Glyceraldehyde  (cytosol)
   Genes: UQF79380.1
Subsystem: Glycerolipid metabolism

1. 4-Carboxymuconolactone carboxy-lyase, EC 4.1.1.44
   4-Carboxymuconolactone + H+ => 3-oxoadipate-enol-lactone + CO2  (cytosol)
   Genes: UQF79579.1
Subsystem: Benzoate degradation

1. L-aspartate 1-carboxy-lyase (beta-alanine-forming), EC 4.1.1.11, 4.1.1.15
   L-Aspartate + H+ => beta-Alanine + CO2  (cytosol)
   Genes: UQF79466.1
2. (R)-Pantoate:beta-alanine ligase (AMP-forming), EC 6.3.2.1
   Pantoate + ATP + beta-Alanine => PPi + AMP + 2 H+ + PAN  (cytosol)
   Genes: UQF79467.1
Subsystem: beta-Alanine metabolism

1. pyruvic (cytochrome b1) dehydrogenase, EC 1.2.2.2, 1.2.5.1
   H2O + Pyruvate + Ubiquinone-8 => CO2 + Acetate + Ubiquinol-8  (cytosol)
   Genes: UQF78904.1
Subsystem: pyruvate to cytochrome bo oxidase electron transfer

1. acyl-coenzyme A ligase, EC 6.2.1.3
   ATP + CoA + ocdca => PPi + AMP + H+ + strcoa  (cytosol)
   Genes: UQF79067.1 or UQF80348.1
2. acyl-coenzyme A ligase, EC 6.2.1.3
   ATP + CoA + Myristic acid => PPi + AMP + H+ + Myristoyl-CoA  (cytosol)
   Genes: UQF79067.1 or UQF80348.1
Subsystem: long-chain fatty acid activation

1. 4-Nitrophenyl phosphate phosphohydrolase, EC 3.1.3.1, 3.1.3.2, 3.1.3.41
   4-Nitrophenyl phosphate + H2O => PNP + Phosphate  (cytosol)
   Genes: UQF79257.1
Subsystem: Aminobenzoate degradation

1. (S)-dihydroorotate:quinone oxidoreductase, EC 1.3.3.1, 1.3.5.2
   S-Dihydroorotate + Ubiquinone-8 => Orotate + Ubiquinol-8  (cytosol)
   Genes: UQF79235.1
Subsystem: superpathway of histidine, purine, and pyrimidine biosynthesis

1. ATP:Sedoheptulose 7-phosphate 1-phosphotransferase, EC 2.7.1.11
   ATP + Sedoheptulose7-phosphate => ADP + H+ + Sedoheptulose 1,7-bisphosphate  (cytosol)
   Genes: UQF80524.1
Subsystem: sedoheptulose bisphosphate bypass

1. rxn45425_c0, EC 4.1.99.22
   A(H2) + S-Adenosyl-L-methionine + GTP <=> 5'-Deoxyadenosine + an oxidized electron carrier + (8S)-3',8-cyclo-7,8-dihydroguanosine 5'-triphosphate + L-Methionine + H+  (cytosol)
   Genes: UQF80234.1
2. adenylyl-molybdopterin:molybdate molybdate transferase (AMP-forming), EC 2.10.1.1
   Molybdate + 5'-O-{[({[(5aR,8R,9aR)-2-amino-4-oxo-6-sulfanyl-7-sulfido-3,5,5a,8,9a,10-hexahydro-4H-pyrano[3,2-g]pteridin-8-yl]methoxy}phosphinato)oxy]phosphinato}adenosine + H+ => Mo-molybdopterin + H2O + AMP  (cytosol)
   Genes: UQF79605.1
Subsystem: molybdenum cofactor biosynthesis

1. pyruvate:NAD+ 2-oxidoreductase (CoA-acetylating), EC 1.2.1.-, 1.2.1.M10, 1.2.4.1
   NAD + CoA + Pyruvate => NADH + CO2 + Acetyl-CoA  (cytosol)
   Genes: UQF78940.1 or UQF79220.1 or UQF78939.1
Subsystem: pyruvate fermentation to acetate and lactate I

1. rxn43581_c0, EC 1.17.7.3
   Oxidized-flavodoxins + H2O + 1-Hydroxy-2-methyl-2-butenyl 4-diphosphate <=> Reduced-flavodoxins + 2 H+ + 2-C-methyl-D-erythritol2-4-cyclodiphosphate  (cytosol)
   Genes: UQF79085.1
Subsystem: methylerythritol phosphate pathway I

1. octanoyl:GcvH transferase, EC 2.3.1.181
   Gcv-H + Octanoyl-ACP <=> N(6)-octanoyl-L-lysine residue + H+ + ACP  (cytosol)
   Genes: UQF78945.1
Subsystem: lipoate biosynthesis and incorporation III (Bacillus)

1. maltodextrin phosphorylase, EC 2.4.1.1
   Phosphate + Maltotetraose => Glucose-1-phosphate + Amylotriose  (cytosol)
   Genes: UQF80281.1
Subsystem: glycogen degradation I

1. carbamate hydro-lyase, EC 3.5.1.110, 4.2.1.104
   Carbamate + 2 H+ => CO2 + NH3  (cytosol)
Subsystem: Nitrogen metabolism

1. 6-Amino-2-oxohexanoate cyclation
   2-Oxo-6-aminocaproate => delta1-Piperideine-2-carboxylate + H2O + H+  (cytosol)
Subsystem: Lysine degradation

1. rxn02989
   2-Amino-3-carboxymuconate semialdehyde => Quinolinate + H2O  (cytosol)
Subsystem: Tryptophan metabolism

1. RXN-8243
   H2O2 + 2-Oxo-6-aminocaproate => 5-Aminopentanoate + H2O + CO2  (cytosol)
Subsystem: L-lysine degradation VII

1. UDP-N-acetyl-D-mannosamine:N-acetyl-beta-D-glucosaminyldiphosphoundecaprenol beta-1,4-N-acetylmannosaminyltransferase, EC 2.4.1.187
   Undecaprenyl diphospho N-acetyl-glucosamine + UDP-N-acetyl-D-mannosamine => N-Acetyl-beta-D-mannosaminyl-1,4-N-acetyl-D- glucosaminyldiphosphoundecaprenol + UDP  (cytosol)
Subsystem: poly(ribitol phosphate) wall teichoic acid biosynthesis I (B. subtilis)

1. Farnesyl diphosphate:Isopentenyl diphosphate farnesyl cistransferase, EC 2.5.1.-
   Isopentenyldiphosphate + Farnesyldiphosphate => trans,trans,cis-Geranylgeranyl diphosphate + PPi + H+  (cytosol)
Subsystem: rubber biosynthesis

1. UDP-N-acetyl-D-glucosamine:undecaprenyl-phosphate N-acetyl-D-glucosamine phosphotransferase, EC 2.7.8.33
   UDP-N-acetylglucosamine + Undecaprenylphosphate => UMP + Undecaprenyl diphospho N-acetyl-glucosamine  (cytosol)
Subsystem: enterobacterial common antigen biosynthesis

1. pyridoxal 5'-phosphate synthase (glutamine hydrolyzing), EC 4.3.3.6
   L-Glutamine + ribose-5-phosphate + Glyceraldehyde3-phosphate => 3 H2O + Phosphate + Pyridoxal phosphate + L-Glutamate + H+  (cytosol)
Subsystem: pyridoxal 5'-phosphate biosynthesis II

1. phosphate:oxaloacetate carboxy-lyase (phosphorylating), EC 4.1.1.31
   Phosphate + Oxaloacetate => Phosphoenolpyruvate + H2CO3  (cytosol)
Subsystem: mixed acid fermentation

1. rxn41492_c0
   Dehydroalanine => 2-iminiopropanoate  (cytosol)
2. rxn44493_c0
   H2O + 2-iminiopropanoate => NH3 + Pyruvate  (cytosol)
Subsystem: L-methionine biosynthesis I

1. rxn47875_c0
   L-Cysteine => H+ + H2S + Dehydroalanine  (cytosol)
Subsystem: L-cysteine degradation II